One subsystem of Path2Models BMID000000142505, a genome-scale metabolic model of Brachyspira pilosicoli WesB: 2 reactions and 2 genes.
The model assigns no subsystems; reactions are grouped by the KEGG pathway of their KEGG reaction, so a group may be only a fragment of its pathway. Arrows are two-way because the pipeline did not curate directions.

1. L-Phenylalanine:2-oxoglutarate aminotransferase, EC 2.6.1.1, 2.6.1.24, 2.6.1.42, 2.6.1.5, 2.6.1.57, 2.6.1.58, 2.6.1.60, 2.6.1.7, 2.6.1.9
   2-oxoglutarate + L-phenylalanine ⇌ keto-phenylpyruvate + L-glutamate  (intracellular)
   Genes: WESB_1874 or WESB_1083
   KEGG R00694

2. L-phenylalanine:pyruvate aminotransferase, EC 2.6.1.58
   pyruvate + L-phenylalanine ⇌ keto-phenylpyruvate + L-alanine zwitterion  (intracellular)
   Genes: WESB_1083 or WESB_1874
   KEGG R00692

Subsystem: Tropane, piperidine and pyridine alkaloid biosynthesis